Methane metabolism in Xanthomonas oryzae pv. oryzae (strain KACC10331 / KXO85)
Subsystem of Path2Models BMID000000141611, a genome-scale metabolic model of Xanthomonas oryzae pv. oryzae (strain KACC10331 / KXO85). It holds 20 reactions and 28 genes.
The model assigns no subsystems; reactions are grouped by the KEGG pathway of their KEGG reaction, so a group may be only a fragment of its pathway. Arrows are two-way because the pipeline did not curate directions.

- D-fructofuranose 1,6-bisphosphate(4-) ⇌ D-glyceraldehyde 3-phosphate + glycerone phosphate in the intracellular. D-fructose-1,6-bisphosphate D-glyceraldehyde-3-phosphate-lyase (glycerone-phosphate-forming) (EC 4.1.2.13), encoded by XOO3412. KEGG R01068, R01070.
- H(+) + D-fructofuranose 1,6-bisphosphate(4-) + ADP ⇌ ATP + beta-D-fructofuranose 6-phosphate(2-) in the intracellular. ATP:D-fructose-6-phosphate 1-phosphotransferase (EC 2.7.1.11), encoded by XOO0962 or XOO0015. KEGG R00756, R04779.
- H2O + D-fructofuranose 1,6-bisphosphate(4-) ⇌ beta-D-fructofuranose 6-phosphate(2-) + phosphate in the intracellular. D-Fructose-1,6-bisphosphate 1-phosphohydrolase (EC 3.1.3.11), encoded by XOO0015 or XOO0962. KEGG R00762, R04780.
- diphosphate(3-) + AMP + acetyl-CoA(4-) ⇌ CoA + acetate + ATP in the intracellular. Acetate:CoA ligase (AMP-forming) (EC 6.2.1.1), encoded by XOO4544. KEGG R00235.
- H(+) + NADH(2-) + oxaloacetate ⇌ NAD(+) + (S)-malate in the intracellular. (S)-malate:NAD+ oxidoreductase (EC 1.1.1.299, 1.1.1.37, 1.1.1.38), encoded by XOO0971. KEGG R00342.
- H(+) + NADH(2-) + 3-phospho-hydroxypyruvate ⇌ 3-phospho-D-glycerate + NAD(+) in the intracellular. 3-Phospho-D-glycerate:NAD+ 2-oxidoreductase (EC 1.1.1.95), encoded by XOO2143 or XOO4585. KEGG R01513.
- 3-phospho-D-glycerate ⇌ 2-phospho-D-glycerate in the intracellular. 2-Phospho-D-glycerate 2,3-phosphomutase (EC 5.4.2.1, 5.4.2.4), encoded by XOO1460 or XOO3680. KEGG R01518.
- H2O + phosphoenolpyruvate ⇌ 2-phospho-D-glycerate in the intracellular. 2-phospho-D-glycerate hydro-lyase (phosphoenolpyruvate-forming) (EC 4.2.1.11), encoded by XOO2963. KEGG R00658.
- H(+) + NADH(2-) + S-formylglutathionate(1-) ⇌ S-(hydroxymethyl)glutathione(1-) + NAD(+) in the intracellular. S-(hydroxymethyl)glutathione dehydrogenase (EC 1.-.-.-, 1.1.1.284), encoded by XOO3867. KEGG R06983.
- H(+) + NADH(2-) + formaldehyde ⇌ methanol + NAD(+) in the intracellular. methanol:NAD+ oxidoreductase (EC 1.1.1.244), encoded by XOO0417 or XOO0447 or XOO3423. KEGG R00605.
- hydrogen peroxide + formaldehyde ⇌ methanol + dioxygen in the intracellular. Methanol:oxygen oxidereductase (EC 1.1.3.13), encoded by XOO0417 or XOO0447 or XOO3423. KEGG R00608.
- 2 H(+) + 2 ferrocytochrome c + formaldehyde ⇌ methanol + 2 ferricytochrome c in the intracellular. methanol:ferricytochrome-c oxidoreductase (EC 1.1.2.7), encoded by XOO0417 or XOO0447 or XOO3423. KEGG R01146.
- 2-oxoglutarate + O-phospho-L-serine ⇌ 3-phospho-hydroxypyruvate + L-glutamate in the intracellular. 3-Phosphoserine:2-oxoglutarate aminotransferase (EC 2.6.1.52), encoded by XOO2388. KEGG R04173.
- H(+) + oxaloacetate + phosphate ⇌ CO(2) + H2O + phosphoenolpyruvate in the intracellular. phosphate:oxaloacetate carboxy-lyase (adding phosphate;phosphoenolpyruvate-forming) (EC 4.1.1.31), encoded by XOO3796. KEGG R00345.
- H(+) + CO(2) + reduced ferredoxin + acetyl-CoA(4-) ⇌ CoA + oxidized ferredoxin + pyruvate in the intracellular. pyruvate:ferredoxin 2-oxidoreductase (CoA-acetylating) (EC 1.2.7.-, 1.2.7.1), encoded by XOO0135 or XOO0720 or XOO0722 or XOO2042 or XOO4077 or XOO4078 or XOO4081. KEGG R01196.
- H2O + pyruvate + ATP ⇌ 2 H(+) + AMP + phosphoenolpyruvate + phosphate in the intracellular. ATP:pyruvate,water phosphotransferase (EC 2.7.9.2), encoded by XOO2211 or XOO3413. KEGG R00199.
- H2O + S-formylglutathionate(1-) ⇌ H(+) + formate + glutathione in the intracellular. S-Formylglutathione hydrolase (EC 3.1.2.12), encoded by XOO3866. KEGG R00527.
- (6R)-5,10-methylenetetrahydrofolate + H2O + glycine ⇌ L-serine + (6S)-5,6,7,8-tetrahydrofolate in the intracellular. 5,10-Methylenetetrahydrofolate:glycine hydroxymethyltransferase (EC 2.1.2.1), encoded by XOO3860 or XOO1794. KEGG R00945.
- H2O + glycine + 5,10-methylenetetrahydromethanopterin(3-) ⇌ L-serine + 5,6,7,8-tetrahydromethanopterin(3-) in the intracellular. 5,10-methylenetetrahydromethanopterin:glycine hydroxymethyltransferase (EC 2.1.2.-, 2.1.2.1), encoded by XOO3860. KEGG R09099.
- L-serine + glyoxylate ⇌ glycine + 3-hydroxypyruvate in the intracellular. L-Serine:glyoxylate aminotransferase (EC 2.6.1.45), encoded by XOO3860. KEGG R00588.

Genes: XOO3412, XOO2963, XOO1460, XOO3680, XOO0962, XOO0015, XOO4544, XOO0971, XOO2143, XOO4585, XOO2388, XOO3860, XOO1794, XOO3796, XOO2211, XOO3413, XOO3866, XOO3867, XOO0417, XOO0447, XOO3423, XOO0135, XOO0720, XOO0722, XOO2042, XOO4077, XOO4078, XOO4081